One subsystem of EMBL GEMs Hungatella hathewayi DSM 13479, a genome-scale metabolic model of Hungatella hathewayi DSM 13479: 12 reactions and 5 genes.
The model file names no subsystems; reactions are grouped by the subsystem or pathway that their identifiers have in BiGG, VMH, KEGG or MetaCyc, so a group may be only a fragment of its pathway.

reaction | equation | compartment | EC | gene rule | PMID
N-Acetylneuraminate pyruvate-lyase | N-Acetyl-D-mannosamine + H2O + Phosphoenolpyruvate → N-Acetylneuraminate + Phosphate | cytosol | 2.5.1.56 | - | -
Murein D,D-carboxypeptidase (murein5p3p) (periplasm) | H2O + Two linked disacharide pentapeptide and tripeptide murein units (uncrosslinked, middle of chain) → D-Alanine + Two linked disacharide tetrapeptide and tripeptide murein units (uncrosslinked, middle of chain) | periplasm | 3.4.16.4 | NQ487_RS11025 or WP_006775966.1 | -
Murein polymerizing transglycosylase | 2 Undecaprenyl-diphospho-N-acetylmuramoyl-(N-acetylglucosamine)-L-ala-D-glu-meso-2,6-diaminopimeloyl-D-ala-D-ala [cytosol] → 2 H+ [cytosol] + 2 Undecaprenyl diphosphate [cytosol] + Two linked disacharide pentapeptide murein units (uncrosslinked, middle of chain) [periplasm] | several | - | NQ487_RS22150 or NQ487_RS11950 | -
Murein crosslinking transpeptidase 1A:(A2pm->D-ala) (periplasm) | Two linked disacharide pentapeptide murein units (uncrosslinked, middle of chain) → D-Alanine + Two disacharide linked murein units, pentapeptide crosslinked tetrapeptide (A2pm->D-ala) (middle of chain) | periplasm | - | WP_006777216.1 | -
Murein D,D-carboxypeptidase (murein5px4p) (periplasm) | H2O + Two disacharide linked murein units, pentapeptide crosslinked tetrapeptide (A2pm->D-ala) (middle of chain) → D-Alanine + Two disacharide linked murein units, tetrapeptide corsslinked tetrapeptide (A2pm->D-ala) (middle of chain) | periplasm | 3.4.16.4 | NQ487_RS11025 or WP_006775966.1 | -
Murein crosslinking transpeptidase 1B:(A2pm->A2pm) (periplasm) | Two linked disacharide pentapeptide murein units (uncrosslinked, middle of chain) → D-Alanyl-D-alanine + Two disacharide linked murein units, pentapeptide corsslinked tripeptide (A2pm->A2pm) (middle of chain) | periplasm | - | WP_006777216.1 | -
Murein L,D-carboxypeptidase (murein5px3p) (periplasm) | H2O + Two disacharide linked murein units, pentapeptide corsslinked tripeptide (A2pm->A2pm) (middle of chain) → D-Alanyl-D-alanine + Two disacharide linked murein units, tripeptide crosslinked tripeptide (A2pm->A2pm) (middle of chain) | periplasm | 3.4.17.13 | - | -
Murein D,D-carboxypeptidase (murein5p5p) (periplasm) | H2O + Two linked disacharide pentapeptide murein units (uncrosslinked, middle of chain) → D-Alanine + Two linked disacharide pentapeptide and tetrapeptide murein units (uncrosslinked, middle of chain) | periplasm | 3.4.16.4 | NQ487_RS11025 or WP_006775966.1 | -
Murein D,D-carboxypeptidase (murein5p4p) (periplasm) | H2O + Two linked disacharide pentapeptide and tetrapeptide murein units (uncrosslinked, middle of chain) → D-Alanine + Two linked disacharide tetrapeptide murein units (uncrosslinked, middle of chain) | periplasm | 3.4.16.4 | NQ487_RS11025 or WP_006775966.1 | -
Murein polymerizing transglycosylase 2 (three linked units) | Undecaprenyl-diphospho-N-acetylmuramoyl-(N-acetylglucosamine)-L-ala-D-glu-meso-2,6-diaminopimeloyl-D-ala-D-ala [cytosol] + Two linked disacharide pentapeptide murein units (uncrosslinked, middle of chain) [periplasm] → H+ [cytosol] + Undecaprenyl diphosphate [cytosol] + Three linked disacharide pentapeptide murein units (uncrosslinked, middle of chain) [periplasm] | several | - | - | -
Murein crosslinking transpeptidase 1A:(A2pm->D-ala) (periplasm) | Three linked disacharide pentapeptide murein units (uncrosslinked, middle of chain) → 2 D-Alanine + Three disacharide linked murein units (pentapeptide crosslinked tetrapeptide (A2pm->D-ala) tetrapeptide corsslinked tetrapeptide (A2pm->D-ala)) (middle of chain) | periplasm | - | WP_006777216.1 | -
Murein D,D-carboxypeptidase (murein5px4px4p) (periplasm) | H2O + Three disacharide linked murein units (pentapeptide crosslinked tetrapeptide (A2pm->D-ala) tetrapeptide corsslinked tetrapeptide (A2pm->D-ala)) (middle of chain) → D-Alanine + Three disacharide linked murein units (tetrapeptide crosslinked tetrapeptide (A2pm->D-ala) & tetrapeptide corsslinked tetrapeptide (A2pm->D-ala)) (middle of chain) | periplasm | 3.4.16.4 | NQ487_RS11025 or WP_006775966.1 | -

Subsystem: Murein Biosynthesis